Pathway: Folate biosynthesis - Achromobacter sp. PD1
KEGG pathway acpd00790
Organism: Achromobacter sp. PD1 (Prokaryotes > Bacteria > Betaproteobacteria > Achromobacter)
Derived from the reference map by orthology, which does not show that the pathway is active here.
Only part of this genome's gene assignments is listed here.
Class: Metabolism > Metabolism of cofactors and vitamins

## PreQ1 biosynthesis, GTP => 7-Aminomethyl-7-deazaguanine (module M00988, complete in this genome)
(1) GTP => Formamidopyrimidine nucleoside triphosphate. GTP + H2O <=> Formamidopyrimidine nucleoside triphosphate (R00428, EC 3.5.4.16). Catalysed by GTP cyclohydrolase IA: folE (ACM1PE_10610); GTP cyclohydrolase IB: folE2 (ACM1PE_04945).
(2) Formamidopyrimidine nucleoside triphosphate => 2,5-Diaminopyrimidine nucleoside triphosphate. Formamidopyrimidine nucleoside triphosphate + H2O <=> 2,5-Diaminopyrimidine nucleoside triphosphate + Formate (R05046, EC 3.5.4.16). Catalysed by GTP cyclohydrolase IA: folE; GTP cyclohydrolase IB: folE2.
(3) 2,5-Diaminopyrimidine nucleoside triphosphate <=> 2,5-Diamino-6-(5'-triphosphoryl-3',4'-trihydroxy-2'-oxopentyl)-amino-4-oxopyrimidine (R05048, EC 3.5.4.16). Catalysed by GTP cyclohydrolase IA: folE; GTP cyclohydrolase IB: folE2.
(4) 2,5-Diamino-6-(5'-triphosphoryl-3',4'-trihydroxy-2'-oxopentyl)-amino-4-oxopyrimidine => 7,8-Dihydroneopterin 3'-triphosphate. 7,8-Dihydroneopterin 3'-triphosphate + H2O <=> 2,5-Diamino-6-(5'-triphosphoryl-3',4'-trihydroxy-2'-oxopentyl)-amino-4-oxopyrimidine (R04639, EC 3.5.4.16). Catalysed by GTP cyclohydrolase IA: folE; GTP cyclohydrolase IB: folE2.
(5) 7,8-Dihydroneopterin 3'-triphosphate => 6-Carboxy-5,6,7,8-tetrahydropterin. 7,8-Dihydroneopterin 3'-triphosphate + H2O <=> 6-Carboxy-5,6,7,8-tetrahydropterin + Acetaldehyde + Triphosphate (R09959, EC 4.1.2.50). Catalysed by 6-pyruvoyltetrahydropterin/6-carboxytetrahydropterin synthase: queD (ACM1PE_13250).
(6) 6-Carboxy-5,6,7,8-tetrahydropterin => 7-Carboxy-7-carbaguanine. 6-Carboxy-5,6,7,8-tetrahydropterin <=> 7-Carboxy-7-carbaguanine + Ammonia (R10002, EC 4.3.99.3). Catalysed by 7-carboxy-7-deazaguanine synthase: queE (ACM1PE_13245).
(7) 7-Carboxy-7-carbaguanine => 7-Cyano-7-carbaguanine. 2 ATP + Ammonia + 7-Carboxy-7-carbaguanine <=> 2 AMP + 2 Diphosphate + 7-Cyano-7-carbaguanine (R09978, EC 6.3.4.20). Catalysed by 7-cyano-7-deazaguanine synthase: queC (ACM1PE_32025).
(8) 7-Cyano-7-carbaguanine => 7-Aminomethyl-7-carbaguanine. 7-Aminomethyl-7-carbaguanine + 2 NADP+ <=> 7-Cyano-7-carbaguanine + 2 NADPH + 2 H+ (R07605, EC 1.7.1.13). Catalysed by 7-cyano-7-deazaguanine reductase: queF (ACM1PE_17675).

## Further reactions
* 7,8-Dihydroneopterin => 6-(Hydroxymethyl)-7,8-dihydropterin. 7,8-Dihydroneopterin <=> Glycolaldehyde + 6-(Hydroxymethyl)-7,8-dihydropterin (R03504, EC 4.1.2.25). Catalysed by 7,8-dihydroneopterin aldolase/epimerase/oxygenase: folB (ACM1PE_27185).
* 6-(Hydroxymethyl)-7,8-dihydropterin => Dihydropteroate. 6-(Hydroxymethyl)-7,8-dihydropterin + 4-Aminobenzoate <=> Dihydropteroate + H2O (R03066, EC 2.5.1.15). Catalysed by dihydropteroate synthase: folP (ACM1PE_20685).
* 6-Hydroxymethyl-7,8-dihydropterin diphosphate => Dihydropteroate. 6-Hydroxymethyl-7,8-dihydropterin diphosphate + 4-Aminobenzoate <=> Diphosphate + Dihydropteroate (R03067, EC 2.5.1.15). Catalysed by dihydropteroate synthase: folP.
* GTP => 2,5-Diamino-6-(5-phospho-D-ribosylamino)pyrimidin-4(3H)-one. GTP + 4 H2O <=> Formate + 2,5-Diamino-6-(5-phospho-D-ribosylamino)pyrimidin-4(3H)-one + 2 Orthophosphate (R00425, EC 3.5.4.25). Catalysed by 3,4-dihydroxy 2-butanone 4-phosphate synthase / GTP cyclohydrolase II: ribBA (ACM1PE_23560).
* 7,8-Dihydroneopterin 3'-triphosphate => 6-Pyruvoyltetrahydropterin. 7,8-Dihydroneopterin 3'-triphosphate <=> 6-Pyruvoyltetrahydropterin + Triphosphate (R04286, EC 4.2.3.12). Catalysed by 6-pyruvoyltetrahydropterin/6-carboxytetrahydropterin synthase: queD.
* (8S)-3',8-Cyclo-7,8-dihydroguanosine 5'-triphosphate => Precursor Z. (8S)-3',8-Cyclo-7,8-dihydroguanosine 5'-triphosphate + H2O <=> Precursor Z + Diphosphate (R11372, EC 4.6.1.17). Catalysed by cyclic pyranopterin monophosphate synthase: moaC (ACM1PE_21635).
* 7,8-Dihydroneopterin => 7,8-Dihydroxanthopterin. 7,8-Dihydroneopterin + Oxygen <=> 7,8-Dihydroxanthopterin + Formate + Glycolaldehyde (R11037, EC 1.13.11.81). Catalysed by 7,8-dihydroneopterin aldolase/epimerase/oxygenase: folB.
* 7,8-Dihydroneopterin <=> 7,8-Dihydromonapterin (R11073, EC 5.1.99.8). Catalysed by 7,8-dihydroneopterin aldolase/epimerase/oxygenase: folB.

## Modules complete in this genome
* PreQ1 biosynthesis, GTP => 7-Aminomethyl-7-deazaguanine (M00988)
